# Viral life cycle - HIV-1 - Salmonella enterica subsp. enterica serovar Javiana
KEGG pathway senj03250
Organism: Salmonella enterica subsp. enterica serovar Javiana (Prokaryotes > Bacteria > Enterobacteria > Salmonella)
Projected from a reference pathway through KEGG orthologs, so not all of it need apply to this organism.
Class: Genetic Information Processing > Information processing in viruses

Genes
* CFSAN001992_16215: peptidyl-prolyl cis-trans isomerase
